Pathway: Valine, leucine and isoleucine degradation - Limosilactobacillus reuteri subsp. reuteri JCM 1112
KEGG pathway lrf00280
Organism: Limosilactobacillus reuteri subsp. reuteri JCM 1112 (Prokaryotes > Bacteria > Bacilli > Limosilactobacillus)
Genes are placed on KEGG's reference pathway by orthology. The organism may not use every step.
Class: Metabolism > Amino acid metabolism

Reactions
Enzyme N6-(dihydrolipoyl)lysine => Enzyme N6-(lipoyl)lysine. Enzyme N6-(dihydrolipoyl)lysine + NAD+ <=> Enzyme N6-(lipoyl)lysine + NADH + H+ (R07618, EC 1.8.1.4). Catalysed by dihydrolipoyl dehydrogenase: LAR_0611.
Acetyl-CoA <=> Acetoacetyl-CoA. 2 Acetyl-CoA <=> CoA + Acetoacetyl-CoA (R00238, EC 2.3.1.9). Catalysed by acetyl-CoA C-acetyltransferase: LAR_0050.
Acetyl-CoA + Acetoacetyl-CoA => (S)-3-Hydroxy-3-methylglutaryl-CoA. (S)-3-Hydroxy-3-methylglutaryl-CoA + CoA <=> Acetyl-CoA + H2O + Acetoacetyl-CoA (R01978, EC 2.3.3.10). Catalysed by hydroxymethylglutaryl-CoA synthase: LAR_0649.
